One subsystem of No description (dengxiao01/model_contorl), a genome-scale metabolic model of Synechocystis sp. PCC 6803 substr. Kazusa: 3 reactions and 3 genes.
The model file names no subsystems; reactions are grouped by the subsystem or pathway that their identifiers have in BiGG, VMH, KEGG or MetaCyc, so a group may be only a fragment of its pathway.

reaction | equation | compartment | EC | gene rule | PMID
mnxr145622 | (2S,3R)-3-hydroxybutane-1,2,3-tricarboxylate <-> 2-methyl-cis-aconitate + H2O | generic compartment 1 | 4.2.1.99 | acnB;slr0665 | -
mnxr99877 | H(+) + NADPH + dihydroxyacetone phosphate <-> NADP(+) + sn-glycerol 3-phosphate | generic compartment 1 | 1.1.1.49, 1.1.1.8, 1.1.1.94, 1.3.1.20 | gpsA;slr1755 | -
mnxr100348 | H(+) + ADP + sn-glycerol 3-phosphate <-> ATP + glycerol | generic compartment 1 | 2.7.1.30 | glpK;slr1672 | -

Genes: glpK;slr1672, acnB;slr0665, gpsA;slr1755

Subsystem: Alternate Carbon Metabolism